One subsystem of Pseudomonas_aeruginosa_RMI_SEED_model (liaochen1988/Source_code_for_Pseudomonas_Metabolomics_Paper), a genome-scale metabolic model of Pseudomonas aeruginosa: 13 reactions and 13 genes.
The model file names no subsystems; reactions are grouped by the subsystem or pathway that their identifiers have in BiGG, VMH, KEGG or MetaCyc, so a group may be only a fragment of its pathway.

reaction | equation | compartment | EC | gene rule | PMID
pantetheine amidohydrolase | H2O + Pantetheine ⇌ PAN + Cysteamine | cytosol_0 | 3.5.1.92 | fig|287.6626.peg.5195 | -
ATP:pantothenate 4'-phosphotransferase | ATP + PAN ⇌ ADP + H+ + 4-phosphopantothenate | cytosol_0 | 2.7.1.33 | fig|287.6626.peg.694 | -
4 Phosphopantothenate L cysteine ligase | CTP + L-Cysteine + 4-phosphopantothenate → PPi + CMP + 2 H+ + (R)-4'-Phosphopantothenoyl-L-cysteine | cytosol_0 | 6.3.2.5 | fig|287.6626.peg.6242 | -
N-[(R)-4'-Phosphopantothenoyl]-L-cysteine carboxy-lyase | H+ + (R)-4'-Phosphopantothenoyl-L-cysteine → CO2 + Phosphopantetheine | cytosol_0 | 4.1.1.36 | fig|287.6626.peg.6242 and fig|287.6626.peg.6242 | -
ATP:pantetheine-4'-phosphate adenylyltransferase | ATP + Phosphopantetheine ⇌ PPi + Dephospho-CoA | cytosol_0 | 2.7.7.3 | fig|287.6626.peg.386 | -
ATP:dephospho-CoA 3'-phosphotransferase | ATP + Dephospho-CoA → ADP + CoA + H+ | cytosol_0 | 2.7.1.24 | fig|287.6626.peg.3524 | -
4 Phosphopantothenate L cysteine ligase | ATP + L-Cysteine + 4-phosphopantothenate → PPi + AMP + 2 H+ + (R)-4'-Phosphopantothenoyl-L-cysteine | cytosol_0 | 6.3.2.5, 6.3.2.51 | fig|287.6626.peg.6242 | -
Pantoate NADP 2 oxidoreductase | NADP + Pantoate ⇌ NADPH + H+ + 2-Dehydropantoate | cytosol_0 | 1.1.1.169 | (fig|287.6626.peg.3386 or fig|287.6626.peg.4321) or (fig|287.6626.peg.4321 or fig|287.6626.peg.3386) | -
5 10 Methylenetetrahydrofolate 3 methyl 2 oxobutanoate hydroxymethyltransferase | H2O + 3-Methyl-2-oxobutanoate + 5-10-Methylenetetrahydrofolate ⇌ Tetrahydrofolate + 2-Dehydropantoate | cytosol_0 | 2.1.2.11 | (fig|287.6626.peg.5619 or fig|287.6626.peg.4481) or fig|287.6626.peg.5750 | -
2,3-Dihydroxy-3-methylbutanoate:NADP+ oxidoreductase (isomerizing) | NADPH + H+ + ALCTT → NADP + 2,3-Dihydroxy-isovalerate | cytosol_0 | 1.1.1.86 | unknown gene | -
2,3-Dihydroxy-3-methylbutanoate hydro-lyase | 2,3-Dihydroxy-isovalerate → H2O + 3-Methyl-2-oxobutanoate | cytosol_0 | 4.2.1.9 | fig|287.6626.peg.376 | -
[Acyl-carrier-protein] 4'-pantetheine-phosphohydrolase | H2O + ACP → 2 H+ + Phosphopantetheine + apo-ACP | cytosol_0 | 3.1.4.14 | fig|287.6626.peg.3341 | -
CoA:apo-[acyl-carrier-protein] pantetheinephosphotransferase | CoA + apo-ACP ⇌ Adenosine 3-5-bisphosphate + ACP | cytosol_0 | 2.7.8.-, 2.7.8.7 | fig|287.6626.peg.4914 | -

Subsystem: Pantothenate and CoA biosynthesis